Cardiolipin Biosynthesis CL(18:4(6Z,9Z,12Z,15Z)/18:0/22:6(4Z,7Z,10Z,13Z,16Z,19Z)/14:0) (SMP0219616)

Organism: Homo sapiens
Category: Metabolite Pathway / Metabolic

Summary:
Cardiolipin (CL) is an important component of the inner mitochondrial membrane where it constitutes about 20% of the total lipid composition. It is essential for the optimal function of numerous enzymes that are involved in mitochondrial energy metabolism (Wikipedia). Cardiolipin biosynthesis occurs mainly in the mitochondria, but there also exists an alternative synthesis route for CDP-diacylglycerol that takes place in the endoplasmic reticulum. This second route may supplement this pathway. All membrane-localized enzymes are coloured dark green in the image. First, dihydroxyacetone phosphate (or glycerone phosphate) from glycolysis is used by the cytosolic enzyme glycerol-3-phosphate dehydrogenase [NAD(+)] to synthesize sn-glycerol 3-phosphate. Second, the mitochondrial outer membrane enzyme glycerol-3-phosphate acyltransferase esterifies an acyl-group to the sn-1 position of sn-glycerol 3-phosphate to form 1-acyl-sn-glycerol 3-phosphate (lysophosphatidic acid or LPA). Third, the enzyme 1-acyl-sn-glycerol-3-phosphate acyltransferase converts LPA into phosphatidic acid (PA or 1,2-diacyl-sn-glycerol 3-phosphate) by esterifying an acyl-group to the sn-2 position of the glycerol backbone. PA is then transferred to the inner mitochondrial membrane to continue cardiolipin synthesis. Fourth, magnesium-dependent phosphatidate cytidylyltransferase catalyzes the conversion of PA into CDP-diacylglycerol. Fifth, CDP-diacylglycerol--glycerol-3-phosphate 3-phosphatidyltransferase synthesizes phosphatidylglycerophosphate (PGP). Sixth, phosphatidylglycerophosphatase and protein-tyrosine phosphatase dephosphorylates PGP to form phosphatidylglycerol (PG). Last, cardiolipin synthase catalyzes the synthesis of cardiolipin by transferring a phosphatidyl group from a second CDP-diacylglycerol to PG. It requires a divalent metal cation cofactor.

Reactions among these elements:
1. Dihydroxyacetone phosphate + NADH => Glycerol 3-phosphate + NAD; catalysed by Glycerol-3-phosphate dehydrogenase [NAD(+)], cytoplasmic (GPD1)
2. Stearidonoyl-CoA + Glycerol 3-phosphate => Coenzyme A + LysoPA(18:4(6Z,9Z,12Z,15Z)/0:0); catalysed by Glycerol-3-phosphate acyltransferase (GPAM)

Proteins:
Glycerol-3-phosphate dehydrogenase [NAD(+)], cytoplasmic (GPD1, P21695); 1-Acyl-sn-glycerol-3-phosphate acyltransferase epsilon (AGPAT5, Q9NUQ2); Phosphatidate cytidylyltransferase 2 (CDS2, O95674); CDP-diacylglycerol--glycerol-3-phosphate 3-phosphatidyltransferase, mitochondrial (PGS1, Q32NB8); Phosphatidylglycerophosphatase and protein-tyrosine phosphatase 1 (PTPMT1, Q8WUK0); Cardiolipin synthase (CRLS1, Q9UJA2); Glycerol-3-phosphate acyltransferase

Genes in the diagram:
GPAM

Metabolites:
Coenzyme A; Cytidine monophosphate; Cytidine triphosphate; Dihydroxyacetone phosphate; Glycerol 3-phosphate; Hydrogen Ion; LysoPA(18:4(6Z,9Z,12Z,15Z)/0:0); NAD; NADH; PA(18:4(6Z,9Z,12Z,15Z)/18:0); PG(16:0/16:0); Phosphate; Pyrophosphate; Stearidonoyl-CoA; Stearoyl-CoA; Water

References:
PMID 16678169, PMID 21173190, PMID 22409430, PMID 18238778, PMID 24549054, PMID 7772607, PMID 14702039, PMID 17974005